Path2Models BMID000000141010: Pyruvate metabolism
Organism: Chlamydophila pneumoniae J138
22 reactions and 25 genes.
The model assigns no subsystems; reactions are grouped by the KEGG pathway of their KEGG reaction, so a group may be only a fragment of its pathway. Arrows are two-way because the pipeline did not curate directions.

- H(+) + malonyl-CoA(5-) + ADP + phosphate <=> acetyl-CoA(4-) + ATP + bicarbonate in the intracellular. Acetyl-CoA:carbon-dioxide ligase (ADP-forming) (EC 6.4.1.2), encoded by CPj0058 or CPj0182 or CPj0183 or CPj0414.
- dihydrolipoylprotein + acetyl-CoA(4-) <=> CoA + [Dihydrolipoyllysine-residue acetyltransferase] S-acetyldihydrolipoyllysine in the intracellular. acetyl-CoA:enzyme N6-(dihydrolipoyl)lysine S-acetyltransferase (EC 2.3.1.12), encoded by CPj0306 or CPj0304 or CPj0305 or CPj0833.
- H(+) + [Dihydrolipoyllysine-residue acetyltransferase] S-acetyldihydrolipoyllysine + Thiamine diphosphate <=> 2-Hydroxyethyl-ThPP + Enzyme N6-(lipoyl)lysine in the intracellular. R03270 (EC 1.2.4.1), encoded by CPj0304 or CPj0305 or CPj0306 or CPj0833.
- H(+) + H(+) + pyruvate + Thiamine diphosphate <=> CO(2) + 2-Hydroxyethyl-ThPP in the intracellular. pyruvate:thiamin diphosphate acetaldehydetransferase (decarboxylating) (EC 1.2.4.1, 2.2.1.6, 4.1.1.1), encoded by CPj0304 or CPj0305 or CPj0306 or CPj0833 or MetaCyc_GH8N_316_MONOMER.
- H(+) + oxaloacetate + GTP <=> CO(2) + GDP(2-) + phosphoenolpyruvate in the intracellular. GTP:oxaloacetate carboxy-lyase (adding GTP;phosphoenolpyruvate-forming) (EC 4.1.1.32), encoded by CPj0851 or MetaCyc_GH8N_879_MONOMER.
- H(+) + CO(2) + phosphoenolpyruvate + IDP <=> ITP(3-) + oxaloacetate in the intracellular. ITP:oxaloacetate carboxy-lyase (adding ITP; phosphoenolpyruvate-forming) (EC 4.1.1.32, 4.1.1.49), encoded by CPj0851.
- H(+) + NADH(2-) + oxaloacetate <=> NAD(+) + (S)-malate in the intracellular. (S)-malate:NAD+ oxidoreductase (EC 1.1.1.299, 1.1.1.37, 1.1.1.38), encoded by CPj1028 or MetaCyc_GH8N_1063_MONOMER.
- H2O + fumarate(2-) <=> (S)-malate in the intracellular. (S)-malate hydro-lyase (fumarate-forming) (EC 4.2.1.2), encoded by CPj1013 or MetaCyc_GH8N_1047_MONOMER.
- H(+) + oxaloacetate + NADPH <=> NADP(+) + (S)-malate in the intracellular. (S)-malate:NADP+ oxidoreductase (EC 1.1.1.299, 1.1.1.82), encoded by CPj1028.
- CO(2) + pyruvate + NADPH <=> NADP(+) + (S)-malate in the intracellular. (S)-Malate:NADP+ oxidoreductase(oxaloacetate-decarboxylating) (EC 1.1.1.38, 1.1.1.39, 1.1.1.40, 4.1.1.3), no gene assigned.
- NAD(+) + (S)-malate <=> NADH(2-) + CO(2) + pyruvate in the intracellular. (S)-malate:NAD+ oxidoreductase (decarboxylating) (EC 1.1.1.38, 1.1.1.39, 1.1.1.40, 4.1.1.3), no gene assigned.
- H(+) + CO(2) + reduced ferredoxin + acetyl-CoA(4-) <=> CoA + oxidized ferredoxin + pyruvate in the intracellular. pyruvate:ferredoxin 2-oxidoreductase (CoA-acetylating) (EC 1.2.7.-, 1.2.7.1), encoded by CPj0304 or CPj0305 or CPj0306 or CPj0833.
- pyruvate + ATP <=> H(+) + ADP + phosphoenolpyruvate in the intracellular. ATP:pyruvate 2-O-phosphotransferase (EC 2.7.1.40), encoded by CPj0097 or CPj0619 or MetaCyc_GH8N_100_MONOMER.
- pyruvate + ribonucleoside triphosphate <=> ribonucleoside diphosphate + phosphoenolpyruvate in the intracellular. NTP:pyruvate O2-phosphotransferase (EC 2.7.1.40), encoded by CPj0097.
- CO(2) + ADP + phosphoenolpyruvate <=> ATP + oxaloacetate in the intracellular. ATP:oxaloacetate carboxy-lyase (transphosphorylating;phosphoenolpyruvate-forming) (EC 4.1.1.49), encoded by CPj0851.
- H(+) + oxaloacetate + phosphate <=> CO(2) + H2O + phosphoenolpyruvate in the intracellular. phosphate:oxaloacetate carboxy-lyase (adding phosphate;phosphoenolpyruvate-forming) (EC 4.1.1.31), encoded by CPj0851.
- H2O + pyruvate + ATP <=> 2 H(+) + AMP + phosphoenolpyruvate + phosphate in the intracellular. ATP:pyruvate,water phosphotransferase (EC 2.7.9.2), encoded by CPj0097.
- CoA + pyruvate <=> acetyl-CoA(4-) + formate in the intracellular. Acetyl-CoA:formate C-acetyltransferase (EC 1.97.1.4, 2.3.1.54), encoded by CPj0304 or CPj0305 or CPj0306 or CPj0833.
- H(+) + NADH(2-) + pyruvate <=> (S)-lactate + NAD(+) in the intracellular. (S)-Lactate:NAD+ oxidoreductase (EC 1.1.1.27), no gene assigned.
- H(+) + NADH(2-) + Enzyme N6-(lipoyl)lysine <=> dihydrolipoylprotein + NAD(+) in the intracellular. enzyme N6-(dihydrolipoyl)lysine:NAD+ oxidoreductase (EC 1.8.1.4), encoded by CPj0833 or CPj0377 or CPj0378 or CPj0527 or CPj0033 or CPj0304 or CPj0305 or CPj0306.
- H(+) + NADH(2-) + pyruvate <=> (R)-lactate + NAD(+) in the intracellular. (R)-Lactate:NAD+ oxidoreductase (EC 1.1.1.28), no gene assigned.
- succinate(2-) + Ubiquinone <=> Ubiquinol + fumarate(2-) in the intracellular. Succinate:ubiquinone oxidoreductase (EC 1.3.5.1), encoded by CPj0788 or CPj0789 or CPj0790.